Phospholipid Biosynthesis CL(14:0/16:0/16:1(9Z)/14:0) (SMP0584960)

Organism: Bacteroides eggerthii DSM 20697
Category: Metabolite Pathway / Metabolic
Propagated by homology from SMP0001052

Description:
Phospholipids are membrane components in E. coli. The major phospholipids of E. coli are phosphatidylethanolamine, phosphatidylglycerol, and cardiolipin. All phospholipids contain sn-glycerol-3-phosphate esterified with fatty acids at the sn-1 and sn-2 positions. The reaction starts from a glycerone phosphate (dihydroxyacetone phosphate) produced in glycolysis. The glycerone phosphate is transformed into an sn-glycerol 3-phosphate (glycerol 3 phosphate) by NADPH-driven glycerol-3-phosphate dehydrogenase. sn-Glycerol 3-phosphate is transformed to a 1-acyl-sn-glycerol 3-phosphate (lysophosphatidic acid). This can be achieved by an sn-glycerol-3-phosphate acyltransferase that interacts either with a long-chain acyl-CoA or with an acyl-[acp]. The 1-acyl-sn-glycerol 3-phosphate is transformed into a 1,2-diacyl-sn-glycerol 3-phosphate (phosphatidic acid) through a 1-acylglycerol-3-phosphate O-acyltransferase. This compound is then converted into a CPD-diacylglycerol through a CTP phosphatidate cytididyltransferase. CPD-diacylglycerol can be transformed either into an L-1-phosphatidylserine or an L-1-phosphatidylglycerol-phosphate through a phosphatidylserine synthase or a phosphatidylglycerophosphate synthase, respectively. The L-1-phosphatidylserine transforms into L-1-phosphatidylethanolamine through a phosphatidylserine decarboxylase. On the other hand, L-1-phosphatidylglycerol-phosphate gets transformed into an L-1-phosphatidyl-glycerol through a phosphatidylglycerophosphatase. These 2 products combine to produce a cardiolipin and an ethanolamine. The L-1 phosphatidyl-glycerol can also interact with cardiolipin synthase resulting in a glycerol and a cardiolipin.